A KEGG organism pathway
Organism: Kurthia zopfii (Prokaryotes > Bacteria > Bacilli > Kurthia) (part 6 of 6)
Derived from the reference map by orthology, which does not show that the pathway is active here.

[Further reactions]
* 3-Hydroxypimeloyl-CoA <=> 3-Oxopimeloyl-CoA. 3-Hydroxypimeloyl-CoA + NAD+ <=> 3-Oxopimeloyl-CoA + NADH + H+ (R05305, EC 1.1.1.35). Catalysed by 3-hydroxyacyl-CoA dehydrogenase: NCTC404_01593.
* 3-Oxopimeloyl-CoA <=> Glutaryl-CoA. 3-Oxopimeloyl-CoA + CoA <=> Glutaryl-CoA + Acetyl-CoA (R05586, EC 2.3.1.16). Catalysed by acetyl-CoA acyltransferase: fadA.
* Biotin <=> Biotinyl-5'-AMP. ATP + Biotin <=> Diphosphate + Biotinyl-5'-AMP (R01074, EC 6.3.4.15). Catalysed by BirA family transcriptional regulator, biotin operon repressor / biotin---[acetyl-CoA-carboxylase] ligase: birA (NCTC404_01738).
* Biotinyl-5'-AMP <=> Holo-[carboxylase]. Biotinyl-5'-AMP + Apo-[carboxylase] <=> AMP + Holo-[carboxylase] (R05145, EC 6.3.4.15). Catalysed by BirA family transcriptional regulator, biotin operon repressor / biotin---[acetyl-CoA-carboxylase] ligase: birA.
* HCO3- <=> CO2. HCO3- + H+ <=> CO2 + H2O (R10092, EC 4.2.1.1). Catalysed by carbonic anhydrase: NCTC404_01327.
* Starch <=> Dextrin. Starch <=> Dextrin + Maltose (R02112, EC 3.2.1.133). Catalysed by cyclomaltodextrinase / maltogenic alpha-amylase / neopullulanase: NCTC404_00303.
* Cyclomaltodextrin <=> Maltodextrin. Cyclomaltodextrin + H2O <=> Maltodextrin (R03122, EC 3.2.1.54). Catalysed by cyclomaltodextrinase / maltogenic alpha-amylase / neopullulanase: NCTC404_00303.
* Maltodextrin <=> Maltose. Maltodextrin + H2O <=> Maltose (R11262, EC 3.2.1.133). Catalysed by cyclomaltodextrinase / maltogenic alpha-amylase / neopullulanase: NCTC404_00303.
* Tetrahydrobiopterin <=> 7,8-Dihydrobiopterin. Tetrahydrobiopterin + NADP+ <=> 7,8-Dihydrobiopterin + NADPH + H+ (R11765, EC 1.5.1.3). Catalysed by dihydrofolate reductase: dhfrIII.
* Reduced FMN <=> FMN. Reduced FMN + NADP+ <=> FMN + NADPH + H+ (R05706, EC 1.5.1.38). Catalysed by FMN reductase: azr_2.
* Molybdoenzyme molybdenum cofactor <=> Guanylyl molybdenum cofactor. Molybdoenzyme molybdenum cofactor + GTP <=> Guanylyl molybdenum cofactor + Diphosphate (R11581, EC 2.7.7.77). Catalysed by molybdenum cofactor guanylyltransferase: mobA (NCTC404_00978).
* Propanoate <=> Propanoyl-CoA. ATP + Propanoate + CoA <=> ADP + Orthophosphate + Propanoyl-CoA (R00920, EC 6.2.1.13). Catalysed by acetate---CoA ligase (ADP-forming): NCTC404_02087.
* Propanoate <=> Propanoyl-CoA. ATP + Propanoate + CoA <=> AMP + Diphosphate + Propanoyl-CoA (R00925, EC 6.2.1.1). Catalysed by acetyl-CoA synthetase: bclA_2, acsA.
* D-Tagatose 6-phosphate <=> D-Tagatose 1,6-bisphosphate. D-Tagatose 6-phosphate + ATP <=> D-Tagatose 1,6-bisphosphate + ADP (R03236, EC 2.7.1.11). Catalysed by 6-phosphofructokinase 1: pfkA.
* D-Tagatose 6-phosphate <=> D-Tagatose 1,6-bisphosphate. CTP + D-Tagatose 6-phosphate <=> CDP + D-Tagatose 1,6-bisphosphate (R03237, EC 2.7.1.11). Catalysed by 6-phosphofructokinase 1: pfkA.
* D-Tagatose 6-phosphate <=> D-Tagatose 1,6-bisphosphate. UTP + D-Tagatose 6-phosphate <=> UDP + D-Tagatose 1,6-bisphosphate (R03238, EC 2.7.1.11). Catalysed by 6-phosphofructokinase 1: pfkA.
* D-Tagatose 6-phosphate <=> D-Tagatose 1,6-bisphosphate. ITP + D-Tagatose 6-phosphate <=> IDP + D-Tagatose 1,6-bisphosphate (R03239, EC 2.7.1.11). Catalysed by 6-phosphofructokinase 1: pfkA.
* myo-Inositol 4-phosphate <=> myo-Inositol. myo-Inositol 4-phosphate + H2O <=> myo-Inositol + Orthophosphate (R01186, EC 3.1.3.25). Catalysed by myo-inositol-1(or 4)-monophosphatase: suhB.
* 4-Aminobutyraldehyde <=> 4-Aminobutanoate. 4-Aminobutyraldehyde + NADP+ + H2O <=> 4-Aminobutanoate + NADPH + H+ (R01986, EC 1.2.1.3). Catalysed by aldehyde dehydrogenase (NAD+): calB_1, calB_2.
* 4-Aminobutyraldehyde <=> 4-Aminobutanoate. 4-Aminobutyraldehyde + NAD+ + H2O <=> 4-Aminobutanoate + NADH + H+ (R02549, EC 1.2.1.3). Catalysed by aldehyde dehydrogenase (NAD+): calB_1, calB_2.
* 3,4-Dihydroxymandelaldehyde <=> 3,4-Dihydroxyphenylethyleneglycol. 3,4-Dihydroxyphenylethyleneglycol + NAD+ <=> 3,4-Dihydroxymandelaldehyde + NADH + H+ (R04880, EC 1.1.1.1). Catalysed by alcohol dehydrogenase, propanol-preferring: adh_1.
* L-Glutamate 5-semialdehyde <=> L-Glutamate. L-Glutamate 5-semialdehyde + NAD+ + H2O <=> L-Glutamate + NADH + H+ (R00245, EC 1.2.1.88). Catalysed by 1-pyrroline-5-carboxylate dehydrogenase: rocA1_1, rocA1_2.
* 3'-Phosphoadenylyl sulfate <=> Adenylyl sulfate. 3'-Phosphoadenylyl sulfate + H2O <=> Adenylyl sulfate + Orthophosphate (R00508, EC 3.1.3.7). Catalysed by bifunctional oligoribonuclease and PAP phosphatase NrnA: nrnA_2 (NCTC404_02849).
* sn-Glycerol 3-phosphate <=> Glycerone phosphate. sn-Glycerol 3-phosphate + NAD+ <=> Glycerone phosphate + NADH + H+ (R00842, EC 1.1.1.94). Catalysed by glycerol-3-phosphate dehydrogenase (NAD(P)+): gpsA (NCTC404_01696).
* sn-Glycerol 3-phosphate <=> Glycerone phosphate. sn-Glycerol 3-phosphate + NADP+ <=> Glycerone phosphate + NADPH + H+ (R00844, EC 1.1.1.94). Catalysed by glycerol-3-phosphate dehydrogenase (NAD(P)+): gpsA.
* sn-Glycerol 3-phosphate <=> Glycerol. ATP + Glycerol <=> ADP + sn-Glycerol 3-phosphate (R00847, EC 2.7.1.30). Catalysed by glycerol kinase: glpK (NCTC404_01987).
* sn-Glycerol 3-phosphate <=> Glycerone phosphate. sn-Glycerol 3-phosphate + FAD <=> Glycerone phosphate + FADH2 (R00848, EC 1.1.5.3). Catalysed by glycerol-3-phosphate dehydrogenase: glpD (NCTC404_03082).
* sn-Glycerol 3-phosphate <=> 1-Acyl-sn-glycerol 3-phosphate. Acyl phosphate + sn-Glycerol 3-phosphate <=> 1-Acyl-sn-glycerol 3-phosphate + Orthophosphate (R12241, EC 2.3.1.275). Catalysed by acyl phosphate:glycerol-3-phosphate acyltransferase: plsY (NCTC404_02151).
* 1,2-Diacyl-sn-glycerol <=> Phosphatidate. ATP + 1,2-Diacyl-sn-glycerol <=> ADP + Phosphatidate (R02240, EC 2.7.1.107). Catalysed by diacylglycerol kinase (ATP): dagK (NCTC404_01285).
* Diglucosyldiacylglycerol <=> Glycerophosphoglycoglycerolipid. Phosphatidylglycerol + Diglucosyldiacylglycerol <=> 1,2-Diacyl-sn-glycerol + Glycerophosphoglycoglycerolipid (R05081, EC 2.7.8.20). Catalysed by lipoteichoic acid synthase: ltaS1 (NCTC404_02140), ltaS2 (NCTC404_02450).
* alpha-Kojibiosyldiacylglycerol <=> Glycerophosphoglycoglycerolipid. Phosphatidylglycerol + alpha-Kojibiosyldiacylglycerol <=> 1,2-Diacyl-sn-glycerol + Glycerophosphoglycoglycerolipid (R10849, EC 2.7.8.20). Catalysed by lipoteichoic acid synthase: ltaS1, ltaS2.
* N-Acetyl-D-glucosamine 6-phosphate <=> D-Glucosamine 6-phosphate. N-Acetyl-D-glucosamine 6-phosphate + H2O <=> D-Glucosamine 6-phosphate + Acetate (R02059, EC 3.5.1.25). Catalysed by N-acetylglucosamine-6-phosphate deacetylase: nagA (NCTC404_02599).
* CDP-diacylglycerol <=> Phosphatidylglycerophosphate. CDP-diacylglycerol + sn-Glycerol 3-phosphate <=> CMP + Phosphatidylglycerophosphate (R01801, EC 2.7.8.5). Catalysed by CDP-diacylglycerol---glycerol-3-phosphate 3-phosphatidyltransferase: pgsA (NCTC404_03105).
* Cardiolipin <=> Phosphatidylglycerol. 2 Phosphatidylglycerol <=> Cardiolipin + Glycerol (R07390, EC 2.7.8.-). Catalysed by cardiolipin synthase A/B: cls_1 (NCTC404_01158).
* D-Ornithine <=> 5-Amino-2-oxopentanoic acid. D-Ornithine + 2-Oxo acid <=> 5-Amino-2-oxopentanoic acid + D-Amino acid (R02459, EC 2.6.1.21). Catalysed by D-alanine transaminase: dat.
* Cys-Gly <=> Glycine + L-Cysteine. Cys-Gly + H2O <=> L-Cysteine + Glycine (R00899, EC 3.4.11.1). Catalysed by leucyl aminopeptidase: pepA (NCTC404_03024).
* R-S-Cysteinylglycine <=> S-Substituted L-cysteine. R-S-Cysteinylglycine + H2O <=> S-Substituted L-cysteine + Glycine (R04951, EC 3.4.11.1). Catalysed by leucyl aminopeptidase: pepA.
* Glutathione disulfide <=> Glutathione. Hydrogen peroxide + 2 Glutathione <=> Glutathione disulfide + 2 H2O (R00274, EC 1.11.1.9). Catalysed by glutathione peroxidase: bsaA (NCTC404_01631).
* Nitroalkane <=> Nitrite. Ethylnitronate + Oxygen + Reduced FMN <=> Acetaldehyde + Nitrite + FMN + H2O (R00025, EC 1.13.12.16). Catalysed by nitronate monooxygenase: NCTC404_01679.
* L-Asparagine <=> L-Aspartate. L-Asparagine + H2O <=> L-Aspartate + Ammonia (R00485, EC 3.5.1.1). Catalysed by L-asparaginase: ansB (NCTC404_01688).
* L-Asparagine <=> L-Aspartate. ATP + L-Aspartate + L-Glutamine + H2O <=> AMP + Diphosphate + L-Asparagine + L-Glutamate (R00578, EC 6.3.5.4). Catalysed by asparagine synthase (glutamine-hydrolysing): asnB (NCTC404_01307).
* ITP <=> IDP. ITP + H2O <=> IDP + Orthophosphate (R00719, EC 3.6.1.73). Catalysed by inosine/xanthosine triphosphatase: yjjX (NCTC404_02902).
* ITP <=> IMP. ITP + H2O <=> IMP + Diphosphate (R00720, EC 3.6.1.66). Catalysed by XTP/dITP diphosphohydrolase: NCTC404_02731.
* ITP <=> IDP. ATP + IDP <=> ADP + ITP (R00722, EC 2.7.4.6). Catalysed by nucleoside-diphosphate kinase: ndk.
* Ethanol <=> Acetaldehyde. Ethanol + NAD+ <=> Acetaldehyde + NADH + H+ (R00754, EC 1.1.1.1). Catalysed by alcohol dehydrogenase, propanol-preferring: adh_1.
* D-Ribose <=> D-Ribose 5-phosphate. ATP + D-Ribose <=> ADP + D-Ribose 5-phosphate (R01051, EC 2.7.1.15). Catalysed by ribokinase: rbsK (NCTC404_01755).
* ADP-ribose <=> D-Ribose 5-phosphate. ADP-ribose + H2O <=> AMP + D-Ribose 5-phosphate (R01054, EC 3.6.1.13, 3.6.1.-). Catalysed by ADP-ribose diphosphatase: nudF (NCTC404_01651).
* Butanal <=> Butanoyl-CoA. Butanal + CoA + NAD+ <=> Butanoyl-CoA + NADH + H+ (R01172, EC 1.2.1.10, 1.2.1.87). Catalysed by acetaldehyde/propanal dehydrogenase: bphJ.
* 2-Oxosuccinamate <=> Oxaloacetate. 2-Oxosuccinamate + H2O <=> Oxaloacetate + Ammonia (R00348, EC 3.5.1.3). Catalysed by omega-amidase: ramA.
* Acyl-[acyl-carrier protein] <=> trans-2,3-Dehydroacyl-[acyl-carrier protein]. Acyl-[acyl-carrier protein] + NADP+ <=> trans-2,3-Dehydroacyl-[acyl-carrier protein] + NADPH + H+ (R01404, EC 1.3.1.10). Catalysed by enoyl-[acyl-carrier protein] reductase I: fabI.
* Cob(I)alamin <=> Cobamide coenzyme. ATP + Cob(I)alamin <=> Triphosphate + Cobamide coenzyme (R01492, EC 2.5.1.17). Catalysed by cob(I)alamin adenosyltransferase: yvqK.
* Deoxycytidine <=> dCMP. dCMP + H2O <=> Deoxycytidine + Orthophosphate (R01664, EC 3.1.3.5). Catalysed by 5'-nucleotidase: yhcR, yfkN.
* Deoxycytidine <=> dCMP. ATP + Deoxycytidine <=> ADP + dCMP (R01666, EC 2.7.1.74). Catalysed by deoxyadenosine/deoxycytidine kinase: dck.
* (R)-S-Lactoylglutathione <=> (R)-Lactate. (R)-S-Lactoylglutathione + H2O <=> Glutathione + (R)-Lactate (R01736, EC 3.1.2.6). Catalysed by hydroxyacylglutathione hydrolase: NCTC404_02447.
* O-Acetyl-L-homoserine <=> L-Homoserine. Acetyl-CoA + L-Homoserine <=> CoA + O-Acetyl-L-homoserine (R01776, EC 2.3.1.31). Catalysed by homoserine O-succinyltransferase/O-acetyltransferase: metA.
* O-Acetyl-L-homoserine <=> L-Homocysteine. O-Acetyl-L-homoserine + Thiosulfate + Thioredoxin + H+ <=> L-Homocysteine + Sulfite + Thioredoxin disulfide + Acetate (R02026). Catalysed by cystathionine gamma-synthase: metI.
* Imidazole-4-acetaldehyde <=> Imidazole-4-acetate. Imidazole-4-acetaldehyde + NAD+ + H2O <=> Imidazole-4-acetate + NADH + H+ (R04065, EC 1.2.1.3). Catalysed by aldehyde dehydrogenase (NAD+): calB_1, calB_2.
* (S)-Lactaldehyde <=> Methylglyoxal. (S)-Lactaldehyde + NADP+ <=> Methylglyoxal + NADPH + H+ (R02260, EC 1.1.1.283). Catalysed by methylglyoxal/glyoxal reductase: yvgN_1 (NCTC404_01393), yvgN_2 (NCTC404_02341).
* Nicotinamide-beta-riboside <=> Nicotinamide. Nicotinamide-beta-riboside + Orthophosphate <=> Nicotinamide + alpha-D-Ribose 1-phosphate (R02294, EC 2.4.2.1). Catalysed by purine-nucleoside phosphorylase: punA; purine-nucleoside phosphorylase: deoD.
* Nicotinamide-beta-riboside <=> Nicotinamide D-ribonucleotide. Nicotinamide D-ribonucleotide + H2O <=> Nicotinamide-beta-riboside + Orthophosphate (R02323, EC 3.1.3.5). Catalysed by 5'-nucleotidase: yhcR, yfkN.
* Nicotinamide D-ribonucleotide <=> NAD+. ATP + Nicotinamide D-ribonucleotide <=> Diphosphate + NAD+ (R00137, EC 2.7.7.18). Catalysed by nicotinate-nucleotide adenylyltransferase: nadD.
* Deoxycytidine <=> Deoxyuridine. Deoxycytidine + H2O <=> Deoxyuridine + Ammonia (R02485, EC 3.5.4.5). Catalysed by cytidine deaminase: cdd.
* Deoxyuridine <=> dUMP. ATP + Deoxyuridine <=> ADP + dUMP (R02099, EC 2.7.1.21). Catalysed by thymidine kinase: tdk.
* Deoxyuridine <=> dUMP. dUMP + H2O <=> Deoxyuridine + Orthophosphate (R02102, EC 3.1.3.5). Catalysed by 5'-nucleotidase: yhcR, yfkN.
* Deoxyuridine <=> Uracil. Deoxyuridine + Orthophosphate <=> Uracil + 2-Deoxy-D-ribose 1-phosphate (R02484, EC 2.4.2.2, 2.4.2.1). Catalysed by pyrimidine-nucleoside phosphorylase: pdp; purine-nucleoside phosphorylase: punA; purine-nucleoside phosphorylase: deoD.
* (R)-S-Lactoylglutathione <=> Methylglyoxal. (R)-S-Lactoylglutathione <=> Glutathione + Methylglyoxal (R02530, EC 4.4.1.5). Catalysed by lactoylglutathione lyase: NCTC404_00999.
* 2-Deoxy-D-ribose 1-phosphate <=> 2-Deoxy-D-ribose 5-phosphate (R02749, EC 5.4.2.7). Catalysed by phosphopentomutase: deoB.
* 2-Deoxy-D-ribose 5-phosphate <=> D-Glyceraldehyde 3-phosphate. 2-Deoxy-D-ribose 5-phosphate <=> D-Glyceraldehyde 3-phosphate + Acetaldehyde (R01066, EC 4.1.2.4). Catalysed by deoxyribose-phosphate aldolase: deoC2 (NCTC404_02527).
* 2-Deoxy-D-ribose 5-phosphate <=> Deoxyribose. 2-Deoxy-D-ribose 5-phosphate + ADP <=> Deoxyribose + ATP (R02750, EC 2.7.1.15). Catalysed by ribokinase: rbsK.
* 3-Oxoacyl-[acyl-carrier protein] <=> (3R)-3-Hydroxyacyl-[acyl-carrier protein]. (3R)-3-Hydroxyacyl-[acyl-carrier protein] + NADP+ <=> 3-Oxoacyl-[acyl-carrier protein] + NADPH + H+ (R02767, EC 1.1.1.100). Catalysed by 3-oxoacyl-[acyl-carrier protein] reductase: fabG_1, fabG_3, fabG_6.
* (3R)-3-Hydroxyacyl-[acyl-carrier protein] <=> trans-2,3-Dehydroacyl-[acyl-carrier protein]. (3R)-3-Hydroxyacyl-[acyl-carrier protein] <=> trans-2,3-Dehydroacyl-[acyl-carrier protein] + H2O (R10208, EC 4.2.1.59). Catalysed by 3-hydroxyacyl-[acyl-carrier-protein] dehydratase: fabZ.
* UDP-N-acetylmuramoyl-L-alanine <=> UDP-N-acetylmuramoyl-L-alanyl-D-glutamate. ATP + UDP-N-acetylmuramoyl-L-alanine + D-Glutamate <=> ADP + Orthophosphate + UDP-N-acetylmuramoyl-L-alanyl-D-glutamate (R02783, EC 6.3.2.9). Catalysed by UDP-N-acetylmuramoylalanine--D-glutamate ligase: murD (NCTC404_00142).
* UDP-N-acetylmuramoyl-L-alanyl-D-glutamate <=> UDP-N-acetylmuramoyl-L-alanyl-gamma-D-glutamyl-L-lysine. ATP + UDP-N-acetylmuramoyl-L-alanyl-D-glutamate + L-Lysine <=> ADP + Orthophosphate + UDP-N-acetylmuramoyl-L-alanyl-gamma-D-glutamyl-L-lysine (R02786, EC 6.3.2.7). Catalysed by UDP-N-acetylmuramoyl-L-alanyl-D-glutamate-L-lysine ligase: murE (NCTC404_00255).
* UDP-N-acetylmuramoyl-L-alanyl-gamma-D-glutamyl-L-lysine <=> UDPMurNAc(oyl-L-Ala-D-gamma-Glu-L-Lys-D-Ala-D-Ala). ATP + UDP-N-acetylmuramoyl-L-alanyl-gamma-D-glutamyl-L-lysine + D-Alanyl-D-alanine <=> ADP + Orthophosphate + UDPMurNAc(oyl-L-Ala-D-gamma-Glu-L-Lys-D-Ala-D-Ala) (R04573, EC 6.3.2.10). Catalysed by UDP-N-acetylmuramoyl-tripeptide--D-alanyl-D-alanine ligase: murF.
* UDPMurNAc(oyl-L-Ala-D-gamma-Glu-L-Lys-D-Ala-D-Ala) <=> MurAc(oyl-L-Ala-D-gamma-Glu-L-Lys-D-Ala-D-Ala)-diphospho-undecaprenol. UDPMurNAc(oyl-L-Ala-D-gamma-Glu-L-Lys-D-Ala-D-Ala) + di-trans,poly-cis-Undecaprenyl phosphate <=> UMP + MurAc(oyl-L-Ala-D-gamma-Glu-L-Lys-D-Ala-D-Ala)-diphospho-undecaprenol (R05629, EC 2.7.8.13). Catalysed by phospho-N-acetylmuramoyl-pentapeptide-transferase: mraY.
* MurAc(oyl-L-Ala-D-gamma-Glu-L-Lys-D-Ala-D-Ala)-diphospho-undecaprenol <=> Undecaprenyl-diphospho-N-acetylmuramoyl-(N-acetylglucosamine)-L-alanyl-gamma-D-glutamyl-L-lysyl-D-alanyl-D-alanine. MurAc(oyl-L-Ala-D-gamma-Glu-L-Lys-D-Ala-D-Ala)-diphospho-undecaprenol + UDP-N-acetyl-alpha-D-glucosamine <=> Undecaprenyl-diphospho-N-acetylmuramoyl-(N-acetylglucosamine)-L-alanyl-gamma-D-glutamyl-L-lysyl-D-alanyl-D-alanine + UDP (R05662, EC 2.4.1.227). Catalysed by UDP-N-acetylglucosamine--N-acetylmuramyl-(pentapeptide) pyrophosphoryl-undecaprenol N-acetylglucosamine transferase: murG.
* XTP <=> Xanthosine 5'-phosphate. XTP + H2O <=> Xanthosine 5'-phosphate + Diphosphate (R02720, EC 3.6.1.66). Catalysed by XTP/dITP diphosphohydrolase: NCTC404_02731.
* Pantetheine <=> Pantetheine 4'-phosphate. ATP + Pantetheine <=> ADP + Pantetheine 4'-phosphate (R02971, EC 2.7.1.33). Catalysed by type II pantothenate kinase: coaW.
* 3-Mercaptolactate <=> Mercaptopyruvate. 3-Mercaptolactate + NAD+ <=> Mercaptopyruvate + NADH + H+ (R03104, EC 1.1.1.27). Catalysed by L-lactate dehydrogenase: ldhA.
* UDP-N-acetylmuramoyl-L-alanine <=> UDP-N-acetylmuramate. ATP + UDP-N-acetylmuramate + L-Alanine <=> ADP + Orthophosphate + UDP-N-acetylmuramoyl-L-alanine (R03193, EC 6.3.2.8). Catalysed by UDP-N-acetylmuramate--alanine ligase: murC (NCTC404_02897).
* O-Acetyl-L-homoserine <=> L-Cystathionine. O-Acetyl-L-homoserine + L-Cysteine <=> L-Cystathionine + Acetate (R03217, EC 2.5.1.48). Catalysed by cystathionine gamma-synthase: metI.
* 4-Trimethylammoniobutanal <=> 4-Trimethylammoniobutanoate. 4-Trimethylammoniobutanal + NAD+ + H2O <=> 4-Trimethylammoniobutanoate + NADH + H+ (R03283, EC 1.2.1.3). Catalysed by aldehyde dehydrogenase (NAD+): calB_1, calB_2.
* 2',3'-Cyclic AMP <=> 3'-AMP. 2',3'-Cyclic AMP + H2O <=> 3'-AMP (R03537, EC 3.1.4.16). Catalysed by 2',3'-cyclic-nucleotide 2'-phosphodiesterase: NCTC404_03099.
* 2',3'-Cyclic UMP <=> 3'-UMP. 2',3'-Cyclic UMP + H2O <=> 3'-UMP (R03538, EC 3.1.4.16). Catalysed by 2',3'-cyclic-nucleotide 2'-phosphodiesterase: NCTC404_03099.
* Carbamate <=> Carbamoyl phosphate. ATP + Carbamate <=> ADP + Carbamoyl phosphate (R01395, EC 6.3.5.5). Catalysed by carbamoyl-phosphate synthase large subunit: carB; carbamoyl-phosphate synthase small subunit: carA.
* D-Allose 6-phosphate <=> D-Allulose 6-phosphate (R09030, EC 5.3.1.6). Catalysed by ribose 5-phosphate isomerase B: rpiB.
* L-Selenocysteine <=> L-Alanine + Hydrogen selenide. L-Selenocysteine + Reduced acceptor <=> Hydrogen selenide + L-Alanine + Acceptor (R03599, EC 4.4.1.16). Catalysed by cysteine desulfurase / selenocysteine lyase: csd (NCTC404_01611).
* Glutaminyl-tRNA <=> L-Glutamyl-tRNA(Gln). Glutaminyl-tRNA + L-Glutamate + Orthophosphate + ADP <=> L-Glutamyl-tRNA(Gln) + L-Glutamine + ATP + H2O (R03905, EC 6.3.5.7). Catalysed by aspartyl-tRNA(Asn)/glutamyl-tRNA(Gln) amidotransferase subunit A: gatA (NCTC404_01276); aspartyl-tRNA(Asn)/glutamyl-tRNA(Gln) amidotransferase subunit B: gatB (NCTC404_01277); aspartyl-tRNA(Asn)/glutamyl-tRNA(Gln) amidotransferase subunit C: gatC (NCTC404_01275).
* L-Glutamyl-tRNA(Gln) <=> L-Glutamate. ATP + L-Glutamate + tRNA(Gln) <=> AMP + Diphosphate + L-Glutamyl-tRNA(Gln) (R03651, EC 6.1.1.24). Catalysed by nondiscriminating glutamyl-tRNA synthetase: gltX.
* 2',3'-Cyclic CMP <=> 3'-CMP. 2',3'-Cyclic CMP + H2O <=> 3'-CMP (R03929, EC 3.1.4.16). Catalysed by 2',3'-cyclic-nucleotide 2'-phosphodiesterase: NCTC404_03099.
* Cortolone <=> Tetrahydrocortisone. Cortolone + NAD+ <=> Tetrahydrocortisone + NADH + H+ (R04831, EC 1.1.1.53). Catalysed by 3alpha(or 20beta)-hydroxysteroid dehydrogenase: fabG3 (NCTC404_01768).
* Cortol <=> Urocortisol. Cortol + NAD+ <=> Urocortisol + NADH + H+ (R04834, EC 1.1.1.53). Catalysed by 3alpha(or 20beta)-hydroxysteroid dehydrogenase: fabG3.
* Pregnanediol <=> Pregnanolone. Pregnanediol + NAD+ <=> Pregnanolone + NADH + H+ (R04847, EC 1.1.1.53). Catalysed by 3alpha(or 20beta)-hydroxysteroid dehydrogenase: fabG3.
* 5-Hydroxyindoleacetaldehyde <=> 5-Hydroxyindoleacetate. 5-Hydroxyindoleacetaldehyde + NAD+ + H2O <=> 5-Hydroxyindoleacetate + H+ + NADH (R04903, EC 1.2.1.3). Catalysed by aldehyde dehydrogenase (NAD+): calB_1, calB_2.
* L-Selenocysteine <=> L-Selenocystathionine. O-Phosphorylhomoserine + L-Selenocysteine <=> L-Selenocystathionine + Orthophosphate (R04944, EC 2.5.1.48). Catalysed by cystathionine gamma-synthase: metI.
* L-Selenocystathionine <=> Selenohomocysteine. L-Selenocystathionine + H2O <=> Selenohomocysteine + Ammonia + Pyruvate (R04941, EC 4.4.1.13). Catalysed by cysteine-S-conjugate beta-lyase: metC; cysteine-S-conjugate beta-lyase: patB.
* Selenohomocysteine <=> L-Selenomethionine. Selenohomocysteine + 5-Methyltetrahydropteroyltri-L-glutamate <=> L-Selenomethionine + Tetrahydropteroyltri-L-glutamate (R09365, EC 2.1.1.13, 2.1.1.14). Catalysed by 5-methyltetrahydrofolate--homocysteine methyltransferase: metH_2; 5-methyltetrahydropteroyltriglutamate--homocysteine methyltransferase: metE; methionine synthase / methylenetetrahydrofolate reductase (NADH): metH_1.
* L-Selenomethionine <=> Selenomethionyl-tRNA(Met). ATP + L-Selenomethionine + tRNA(Met) <=> AMP + Diphosphate + Selenomethionyl-tRNA(Met) (R04773, EC 6.1.1.10). Catalysed by methionyl-tRNA synthetase: metG (NCTC404_00726).
* L-Selenocysteine <=> L-Selenocystathionine. O-Succinyl-L-homoserine + L-Selenocysteine <=> L-Selenocystathionine + Succinate (R04946, EC 2.5.1.48). Catalysed by cystathionine gamma-synthase: metI.
* 2',3'-Cyclic GMP <=> Guanosine 3'-phosphate. 2',3'-Cyclic GMP + H2O <=> Guanosine 3'-phosphate (R05135, EC 3.1.4.16). Catalysed by 2',3'-cyclic-nucleotide 2'-phosphodiesterase: NCTC404_03099.
* trans-3-Chloroacrylic acid <=> trans-3-Chloroallyl aldehyde. trans-3-Chloroallyl aldehyde + H2O <=> trans-3-Chloroacrylic acid + 2 H+ (R05237, EC 1.2.1.3). Catalysed by aldehyde dehydrogenase (NAD+): calB_1, calB_2.
* trans-3-Chloroallyl aldehyde <=> trans-3-Chloro-2-propene-1-ol. trans-3-Chloro-2-propene-1-ol + NAD+ <=> trans-3-Chloroallyl aldehyde + NADH + H+ (R05233, EC 1.1.1.1). Catalysed by alcohol dehydrogenase, propanol-preferring: adh_1.
* cis-3-Chloroacrylic acid <=> cis-3-Chloroallyl aldehyde. cis-3-Chloroallyl aldehyde + H2O <=> cis-3-Chloroacrylic acid + 2 H+ (R05238, EC 1.2.1.3). Catalysed by aldehyde dehydrogenase (NAD+): calB_1, calB_2.
* cis-3-Chloroallyl aldehyde <=> cis-3-Chloro-2-propene-1-ol. cis-3-Chloro-2-propene-1-ol + NAD+ <=> cis-3-Chloroallyl aldehyde + NADH + H+ (R05234, EC 1.1.1.1). Catalysed by alcohol dehydrogenase, propanol-preferring: adh_1.
* Chloroacetic acid <=> Chloroacetaldehyde. Chloroacetaldehyde + NAD+ + H2O <=> Chloroacetic acid + NADH + H+ (R05286, EC 1.2.1.3). Catalysed by aldehyde dehydrogenase (NAD+): calB_1, calB_2.
* Chloroacetic acid <=> Glycolate. Chloroacetic acid + H2O <=> Glycolate + Hydrochloric acid (R05287, EC 3.8.1.2). Catalysed by 2-haloacid dehalogenase: yfnB_2 (NCTC404_02859).
* 4-Chlorocatechol <=> 5-Chloro-2-hydroxymuconic semialdehyde. 4-Chlorocatechol + Oxygen <=> 5-Chloro-2-hydroxymuconic semialdehyde (R05406, EC 1.13.11.2). Catalysed by catechol 2,3-dioxygenase: catE_1, catE_2.
* (R)-Lipoate <=> Lipoyl-AMP. ATP + (R)-Lipoate <=> Diphosphate + Lipoyl-AMP (R07770, EC 6.3.1.20). Catalysed by lipoate---protein ligase: lplJ.
* (S)-2-Aminobutanoate <=> 2-Oxobutanoate. (S)-2-Aminobutanoate + 2-Oxoglutarate <=> 2-Oxobutanoate + L-Glutamate (R10991, EC 2.6.1.42). Catalysed by branched-chain amino acid aminotransferase: ilvE_2.
* (R)-Lipoate <=> Enzyme N6-(lipoyl)lysine. ATP + (R)-Lipoate + [Lipoyl-carrier protein]-L-lysine <=> Protein N6-(lipoyl)lysine + AMP + Diphosphate (R11143, EC 6.3.1.20). Catalysed by lipoate---protein ligase: lplJ.
* Acyl-[acyl-carrier protein] <=> Acyl phosphate. Acyl-[acyl-carrier protein] + Orthophosphate <=> Acyl phosphate + Acyl-carrier protein (R12240, EC 2.3.1.274). Catalysed by phosphate acyltransferase: plsX (NCTC404_00093).
* (R)-Lipoate <=> Lipoylprotein. ATP + (R)-Lipoate + Glycine cleavage system H <=> Lipoylprotein + AMP + Diphosphate (R12433, EC 6.3.1.20). Catalysed by lipoate---protein ligase: lplJ.
* Dihydrolipoate <=> Dihydrolipoyl-AMP. ATP + Dihydrolipoate <=> Dihydrolipoyl-AMP + Diphosphate (R12434). Catalysed by lipoate---protein ligase: lplJ.
* Acyl-[acyl-carrier protein] + Malonyl-[acyl-carrier protein] <=> 3-Oxoacyl-[acyl-carrier protein] + CO2 + Acyl-carrier protein (R02768, EC 2.3.1.179). Catalysed by 3-oxoacyl-[acyl-carrier-protein] synthase II: fabF.

[Other genes on the map]
* atpB (NCTC404_00447): F-ATPase subunit 6 [K02108]
* atpF (NCTC404_00445): F-type ATPase subunit b [K02109]
* atpE (NCTC404_00446): Lipid-binding protein [K02110]
* atpA (NCTC404_00443): ATP synthase subunit alpha [K02111; EC 7.1.2.2, 7.2.2.1]
* atpD (NCTC404_00441): ATP synthase subunit beta [K02112; EC 7.1.2.2, 7.2.2.1]
* atpH (NCTC404_00444): F-type ATPase subunit delta [K02113]
* atpC (NCTC404_00440): F-ATPase epsilon subunit [K02114]
* atpG (NCTC404_00442): F-ATPase gamma subunit [K02115]
* ctaD (NCTC404_00169): Cytochrome c oxidase subunit 1 [K02274; EC 7.1.1.9]
* cbaA (NCTC404_01786): Cytochrome c oxidase subunit 1 [K02274; EC 7.1.1.9]
* ctaC (NCTC404_00170): Cytochrome c oxidase subunit 2 precursor [K02275; EC 7.1.1.9]
* cbaB (NCTC404_01787): Cytochrome c oxidase subunit 2 [K02275; EC 7.1.1.9]
* ctaE (NCTC404_00168): Cytochrome c oxidase subunit 3 [K02276; EC 7.1.1.9]
* caaD (NCTC404_00167): Cytochrome c oxidase subunit 4B [K02277; EC 7.1.1.9]
* nagB (NCTC404_02589): Glucosamine-6-phosphate deaminase [K02564; EC 3.5.99.6]
* pbpD_1 (NCTC404_02884): Penicillin-binding protein 4 precursor [K03693]
* yjlD_1 (NCTC404_02676): NADH dehydrogenase-like protein yjlD [K03885; EC 1.6.5.9]
* yjlD_2 (NCTC404_03033): NADH dehydrogenase-like protein yjlD [K03885; EC 1.6.5.9]
* petC (NCTC404_01719): Cytochrome b6-f complex iron-sulfur subunit [K03886; EC 7.1.1.8]
* qcrB (NCTC404_01720): Menaquinol-cytochrome c reductase cytochrome b subunit [K03887; EC 7.1.1.8]
* cccA_1 (NCTC404_01721): Cytochrome c551 [K03888; EC 7.1.1.8]
* ponA (NCTC404_01773): Penicillin-binding protein 1A/1B [K05366; EC 2.4.99.28, 3.4.16.4]
* dacA (NCTC404_00760): D-alanyl-D-alanine carboxypeptidase dacA precursor [K07258; EC 3.4.16.4]
* dacB (NCTC404_02973): D-alanyl-D-alanine carboxypeptidase dacB precursor [K07258; EC 3.4.16.4]
* NCTC404_01157: D-alanyl-D-alanine carboxypeptidase [K07260; EC 3.4.17.14]
* pbpX (NCTC404_00144): Penicillin-binding protein 2x [K08724]
* dapL_1 (NCTC404_00555): LL-diaminopimelate aminotransferase [K08969; EC 2.6.1.117]
* pbpD_2 (NCTC404_03015): Penicillin-binding protein 4 precursor [K18770; EC 2.4.99.28, 3.4.16.4]
* pbpH (NCTC404_02464): Penicillin-binding protein H [K21465]

The pathway described above: Metabolic pathways - Kurthia zopfii
KEGG pathway kzo01100

[Modules complete in this genome]
* Lysine biosynthesis, DAP dehydrogenase pathway, aspartate => lysine (M00526)
* Valine/isoleucine biosynthesis, pyruvate => valine / 2-oxobutanoate => isoleucine (M00019)
* Cysteine biosynthesis, serine => cysteine (M00021)
* Shikimate pathway, phosphoenolpyruvate + erythrose-4P => chorismate (M00022)
* Riboflavin biosynthesis, plants and bacteria, GTP => riboflavin/FMN/FAD (M00125)
* Histidine biosynthesis, PRPP => histidine (M00026)
* Ornithine biosynthesis, glutamate => ornithine (M00028)
* De novo purine biosynthesis, PRPP + glutamine => IMP (M00048)
* Adenine ribonucleotide biosynthesis, IMP => ADP,ATP (M00049)
* Guanine ribonucleotide biosynthesis, IMP => GDP,GTP (M00050)
* Pyrimidine ribonucleotide biosynthesis, UMP => UDP/UTP,CDP/CTP (M00052)
* Deoxyribonucleotide biosynthesis, ADP/GDP/CDP/UDP => dATP/dGTP/dCTP/dUTP (M00053)
* beta-Oxidation, acyl-CoA synthesis (M00086)
* C1-unit interconversion, prokaryotes (M00140)
* Histidine degradation, histidine => N-formiminoglutamate => glutamate (M00045)
* Citrate cycle, first carbon oxidation, oxaloacetate => 2-oxoglutarate (M00010)
* Citrate cycle, second carbon oxidation, 2-oxoglutarate => oxaloacetate (M00011)
* Glyoxylate cycle (M00012)
* Glycolysis, core module involving three-carbon compounds (M00002)
* Gluconeogenesis, oxaloacetate => fructose-6P (M00003)
* PRPP biosynthesis, ribose-5P => PRPP (M00005)
* NAD biosynthesis, aspartate => quinolinate => NAD (M00115)
* Pentose phosphate pathway, non-oxidative phase, fructose-6P => ribose-5P (M00007)
* Citrate cycle (TCA cycle, Krebs cycle) (M00009)
* Proline biosynthesis, glutamate => proline (M00015)
* Coenzyme A biosynthesis, pantothenate => CoA (M00120)
* Assimilatory sulfate reduction, sulfate => H2S (M00176)
* Cytochrome bc1 complex respiratory unit (M00151)
* Cytochrome c oxidase, prokaryotes (M00155)
* Glycine cleavage system (M00621)
* Cytochrome aa3-600 menaquinol oxidase (M00416)
* Isoleucine biosynthesis, threonine => 2-oxobutanoate => isoleucine (M00570)
* F-type ATPase, prokaryotes and chloroplasts (M00157)
* Leucine biosynthesis, 2-oxoisovalerate => 2-oxoisocaproate (M00432)
* Fatty acid biosynthesis, initiation (M00082)
* Fatty acid biosynthesis, elongation (M00083)
* Pyruvate oxidation, pyruvate => acetyl-CoA (M00307)
* Phosphatidylethanolamine (PE) biosynthesis, PA => PS => PE (M00093)
* Arginine biosynthesis, ornithine => arginine (M00844)
* Siroheme biosynthesis, glutamyl-tRNA => siroheme (M00846)
* Lipoic acid biosynthesis, animals and bacteria, octanoyl-ACP => dihydrolipoyl-H => dihydrolipoyl-E2 (M00883)
* Molybdenum cofactor biosynthesis, GTP => molybdenum cofactor (M00880)
* Proline degradation, proline => glutamate (M00970)
* Proline metabolism (M00972)
* Heme biosynthesis, bacteria, glutamyl-tRNA => coproporphyrin III => heme (M00926)
* UDP-GlcNAc biosynthesis, prokaryotes, Fru-6P => UDP-GlcNAc (M00909)
* Pyridoxal phosphate biosynthesis, R5P + glyceraldehyde-3P + glutamine => pyridoxal-P (M00916)
* Thiamine salvage pathway, HMP/HET => TMP (M00899)
* UDP-MurNAc biosynthesis, Fru-6P => UDP-MurNAc (M00995)
